709 (emmaatlls/git_repository_emma): Transport (part 2 of 2)
Organism: an organism or community that the file does not name
164 reactions and 211 genes.
The model file names no subsystems; reactions are grouped by the subsystem or pathway that their identifiers have in BiGG, VMH, KEGG or MetaCyc, so a group may be only a fragment of its pathway.

- ATP [cytosol] + H2O [cytosol] + Isethionate [extracellular space] => ADP [cytosol] + H+ [cytosol] + Isethionate [cytosol] + Phosphate [cytosol]. Isethionate transport via ABC system, encoded by BFONLB_02985 and BFONLB_02986 and BFONLB_02987.
- ATP [cytosol] + H2O [cytosol] + Potassium [extracellular space] => ADP [cytosol] + H+ [cytosol] + Potassium [cytosol] + Phosphate [cytosol]. Potassium ABC transporter (EC 3.6.3.10, 3.6.3.12), encoded by BFONLB_05112 and BFONLB_05113 and BFONLB_05114.
- L-Cysteate [extracellular space] + ATP [cytosol] + H2O [cytosol] => L-Cysteate [cytosol] + ADP [cytosol] + H+ [cytosol] + Phosphate [cytosol]. Cysteate transport via ABC system, encoded by BFONLB_02985 and BFONLB_02986 and BFONLB_02987.
- ATP [cytosol] + H2O [cytosol] + L-Leucine [extracellular space] => ADP [cytosol] + H+ [cytosol] + L-Leucine [cytosol] + Phosphate [cytosol]. L-leucine transport via ABC system, encoded by BFONLB_05475 or BFONLB_05477 or BFONLB_05676 or (BFONLB_03995 and BFONLB_03996 and BFONLB_03997).
- H+ [extracellular space] + L-Leucine [extracellular space] => H+ [cytosol] + L-Leucine [cytosol]. L leucine reversible transport via proton symport, encoded by BFONLB_04013 or BFONLB_06894.
- H+ [extracellular space] + Lipoate [extracellular space] => H+ [cytosol] + Lipoate [cytosol]. Lipoate transport via proton symport, encoded by BFONLB_04771.
- ATP [cytosol] + H2O [cytosol] + Lysine-glutamine-glycine tripeptide [extracellular space] => ADP [cytosol] + H+ [cytosol] + Lysine-glutamine-glycine tripeptide [cytosol] + Phosphate [cytosol]. Tripeptide transport, encoded by BFONLB_05260.
- H+ [extracellular space] + L-Lysine [cytosol] => H+ [cytosol] + L-Lysine [extracellular space]. L lysine transport out via proton antiport reversible, encoded by BFONLB_03613 or BFONLB_03939.
- ATP [cytosol] + H2O [cytosol] + Maltohexaose [extracellular space] => ADP [cytosol] + H+ [cytosol] + Maltohexaose [cytosol] + Phosphate [cytosol]. Maltohexaose transport via ABC system, encoded by BFONLB_01712 and BFONLB_01717.
- ATP [cytosol] + H2O [cytosol] + Maltotriose [extracellular space] => ADP [cytosol] + H+ [cytosol] + Maltotriose [cytosol] + Phosphate [cytosol]. Maltotriose transport via ABC system (EC 3.6.3), encoded by BFONLB_01712 and BFONLB_01717.
- ATP [cytosol] + H2O [cytosol] + Maltose [extracellular space] => ADP [cytosol] + H+ [cytosol] + Maltose [cytosol] + Phosphate [cytosol]. Maltose transport via ABC system (EC 3.6.3.19), encoded by BFONLB_01712 or BFONLB_01717 or (BFONLB_05308 and BFONLB_05309) or (BFONLB_01715 and BFONLB_01716 and BFONLB_01717).
- Maltose [extracellular space] + Phosphoenolpyruvate [cytosol] => Maltose 6'-phosphate [cytosol] + Pyruvate [cytosol]. Maltose transport via PEP:Pyr PTS, encoded by BFONLB_05464 or (BFONLB_01677 and BFONLB_01678).
- H+ [extracellular space] + L-Malate [extracellular space] => H+ [cytosol] + L-Malate [cytosol]. L malate reversible transport via proton symport, encoded by BFONLB_02198.
- L-Malate [extracellular space] + Sodium [extracellular space] => L-Malate [cytosol] + Sodium [cytosol]. Namalate symporter, encoded by BFONLB_05297.
- D-Mannose [extracellular space] + Phosphoenolpyruvate [cytosol] => D-Mannose 6-phosphate [cytosol] + Pyruvate [cytosol]. D-mannose transport via PEP:Pyr PTS, encoded by (BFONLB_01207 and BFONLB_06302) or (BFONLB_01208 and BFONLB_06302) or (BFONLB_01209 and BFONLB_06302) or (BFONLB_01153 and BFONLB_01677 and BFONLB_01678).
- ATP [cytosol] + H2O [cytosol] + L-Methionine Sulfoxide [extracellular space] => ADP [cytosol] + H+ [cytosol] + L-Methionine Sulfoxide [cytosol] + Phosphate [cytosol]. L-Methionine S-oxide transport via ABC system, encoded by BFONLB_05534 or BFONLB_06436.
- ATP [cytosol] + H2O [cytosol] + L-methionine-R-sulfoxide [extracellular space] => ADP [cytosol] + H+ [cytosol] + L-methionine-R-sulfoxide [cytosol] + Phosphate [cytosol]. L-Methionine R-oxide transport via ABC system, encoded by BFONLB_05534 or BFONLB_06436.
- ATP [cytosol] + H2O [cytosol] + L methionine R oxide [extracellular space] => ADP [cytosol] + H+ [cytosol] + L methionine R oxide [cytosol] + Phosphate [cytosol]. L methionine R oxide transport via ABC system, encoded by BFONLB_06482 or (BFONLB_06433 and BFONLB_06434 and BFONLB_06436).
- ATP [cytosol] + H2O [cytosol] + L Methionine S oxide [extracellular space] => ADP [cytosol] + H+ [cytosol] + L Methionine S oxide [cytosol] + Phosphate [cytosol]. L methionine S oxide transport via ABC system, encoded by BFONLB_06482 or (BFONLB_06433 and BFONLB_06434 and BFONLB_06436).
- ATP [cytosol] + H2O [cytosol] + L-Methionine [extracellular space] => ADP [cytosol] + H+ [cytosol] + L-Methionine [cytosol] + Phosphate [cytosol]. L-methionine transport via ABC system, encoded by BFONLB_05475 or BFONLB_05477 or BFONLB_05676 or BFONLB_05721 or BFONLB_06482 or BFONLB_06908 or (BFONLB_05534 and BFONLB_05536) or (BFONLB_05536 and BFONLB_06436) or (BFONLB_05534 and BFONLB_05536 and BFONLB_05721) or (BFONLB_05536 and BFONLB_05721 and BFONLB_06436) or (BFONLB_06433 and BFONLB_06434 and BFONLB_06436).
- Magnesium [cytosol] <=> Magnesium [extracellular space]. Magnesium transport in/out via permease (no H+), encoded by BFONLB_01119 or BFONLB_01640 or BFONLB_02760 or BFONLB_03890 or BFONLB_06529 or BFONLB_07026.
- D-Mannitol [extracellular space] + Phosphoenolpyruvate [cytosol] => D-Mannitol 1-phosphate [cytosol] + Pyruvate [cytosol]. Mannitol transport via PEP:Pyr PTS, encoded by BFONLB_01154 or BFONLB_06302 or (BFONLB_01677 and BFONLB_01678).
- ATP [cytosol] + H2O [cytosol] + Manganese [extracellular space] => ADP [cytosol] + H+ [cytosol] + Manganese [cytosol] + Phosphate [cytosol]. Manganese transport via ABC system (EC 3.6.3.35), encoded by BFONLB_02742 or BFONLB_06288 or (BFONLB_02743 and BFONLB_02744).
- H+ [extracellular space] + Manganese [extracellular space] => H+ [cytosol] + Manganese [cytosol]. Manganese transport in via proton symport, encoded by BFONLB_04054.
- ATP [cytosol] + H2O [cytosol] + Molybdate [extracellular space] => ADP [cytosol] + H+ [cytosol] + Molybdate [cytosol] + Phosphate [cytosol]. Molybdate transport via ABC system (EC 3.6.3.29), encoded by BFONLB_00315 or BFONLB_05626 or BFONLB_05694 or (BFONLB_00315 and BFONLB_05626) or (BFONLB_05694 and BFONLB_05695 and BFONLB_05696).
- ATP [cytosol] + H2O [cytosol] + Methanesulfonate [extracellular space] => ADP [cytosol] + H+ [cytosol] + Methanesulfonate [cytosol] + Phosphate [cytosol]. Methanesulfonate transport via ABC system, encoded by BFONLB_02985 and BFONLB_02986 and BFONLB_02987.
- Potassium [periplasm] + Sodium [periplasm] => Potassium [cytosol] + Sodium [cytosol]. Potassium/sodium symport system (periplasm), encoded by BFONLB_06376.
- 2 H+ [extracellular space] + Sodium [cytosol] => 2 H+ [cytosol] + Sodium [extracellular space]. Sodium proton antiporter (H:NA is 2), encoded by BFONLB_04251.
- ATP [cytosol] + H2O [cytosol] + Nickel [extracellular space] => ADP [cytosol] + H+ [cytosol] + Nickel [cytosol] + Phosphate [cytosol]. Nickel transport via ABC system (EC 3.6.3.24), encoded by BFONLB_05536 or BFONLB_05674 or (BFONLB_04976 and BFONLB_05674).
- H+ [extracellular space] + L Ornithine [extracellular space] => H+ [cytosol] + L Ornithine [cytosol]. Ornithine transport in via proton symport, encoded by BFONLB_05018.
- ATP [cytosol] + H2O [cytosol] + Phosphate [extracellular space] => ADP [cytosol] + H+ [cytosol] + 2 Phosphate [cytosol]. Phosphate transport via ABC system (EC 3.6.3.27), encoded by BFONLB_06482 or (BFONLB_05157 and BFONLB_05158 and BFONLB_05159) or (BFONLB_01439 and BFONLB_01440 and BFONLB_01441 and BFONLB_01442) or (BFONLB_05157 and BFONLB_05158 and BFONLB_05159 and BFONLB_06482).
- ATP [cytosol] + H2O [cytosol] + Diphosphate [extracellular space] => ADP [cytosol] + H+ [cytosol] + Phosphate [cytosol] + Diphosphate [cytosol]. Diphosphate transport in via ABC system, encoded by BFONLB_05157 and BFONLB_05158 and BFONLB_05159 and BFONLB_06482.
- ATP [cytosol] + H2O [cytosol] + Proline-histidine-glutamine tripeptide [extracellular space] => ADP [cytosol] + H+ [cytosol] + Phosphate [cytosol] + Proline-histidine-glutamine tripeptide [cytosol]. Tripeptide Opp3 transport, encoded by BFONLB_03049 and BFONLB_04673 and BFONLB_04674 and BFONLB_04675 and BFONLB_04676.
- ATP [cytosol] + H2O [cytosol] + L-Proline [extracellular space] => ADP [cytosol] + H+ [cytosol] + Phosphate [cytosol] + L-Proline [cytosol]. L-proline transport via ABC system, encoded by BFONLB_03114 or BFONLB_05475 or BFONLB_05477 or BFONLB_05676 or (BFONLB_03671 and BFONLB_03672).
- ATP [cytosol] + H2O [cytosol] + Putrescine [extracellular space] => ADP [cytosol] + H+ [cytosol] + Phosphate [cytosol] + Putrescine [cytosol]. Putrescine transport via ABC system (EC 3.6.3.31), encoded by BFONLB_04119 or BFONLB_04575 or BFONLB_04579 or (BFONLB_04171 and BFONLB_04575) or (BFONLB_04577 and BFONLB_04579) or (BFONLB_04575 and BFONLB_04577 and BFONLB_04579) or (BFONLB_04577 and BFONLB_04578 and BFONLB_04579).
- H+ [extracellular space] + Riboflavin C17H20N4O6 [extracellular space] => H+ [cytosol] + Riboflavin C17H20N4O6 [cytosol]. Riboflavin transport in via proton symport, encoded by BFONLB_04384 and BFONLB_05754 and BFONLB_05755 and BFONLB_05756.
- ATP [cytosol] + H2O [cytosol] + L-Rhamnose [extracellular space] => ADP [cytosol] + H+ [cytosol] + Phosphate [cytosol] + L-Rhamnose [cytosol]. L-rhamnose transport (ATP-dependent), encoded by BFONLB_05670 and BFONLB_05671 and BFONLB_05672.
- Phosphoenolpyruvate [cytosol] + Salicin [extracellular space] => Pyruvate [cytosol] + Salicin 6-phosphate [cytosol]. Salicin transport via PEP:Pyr PTS, encoded by BFONLB_01677 and BFONLB_01678.
- ATP [cytosol] + H2O [cytosol] + Serine-glutamine-glycine tripeptide [extracellular space] => ADP [cytosol] + H+ [cytosol] + Phosphate [cytosol] + Serine-glutamine-glycine tripeptide [cytosol]. Tripeptide transport, encoded by BFONLB_05260 or (BFONLB_03049 and BFONLB_04673 and BFONLB_04674 and BFONLB_04675 and BFONLB_04676).
- H+ [extracellular space] + L-Serine [extracellular space] => H+ [cytosol] + L-Serine [cytosol]. L serine reversible transport via proton symport, encoded by BFONLB_02484.
- ATP [cytosol] + H2O [cytosol] + Iron bound extracellular staphyloferrin B [extracellular space] => ADP [cytosol] + Fe2+ [cytosol] + H+ [cytosol] + Phosphate [cytosol] + Staphyloferrin B [cytosol]. Siderophore Mediated Iron Acquisition: Staphyloferrin A transport via ABC, encoded by BFONLB_02049.
- Staphyloferrin B [cytosol] => Staphyloferrin B [extracellular space]. STFRNBt, encoded by BFONLB_04068.
- ATP [cytosol] + H2O [cytosol] + Iron bound extracellular staphyloferrin A [extracellular space] => ADP [cytosol] + Fe2+ [cytosol] + H+ [cytosol] + Phosphate [cytosol] + Staphyloferrin A [cytosol]. Siderophore Mediated Iron Acquisition: Staphyloferrin B transport via ABC, encoded by BFONLB_02049 and BFONLB_07070.
- ATP [cytosol] + H2O [cytosol] + Staphyloferrin A [cytosol] => ADP [cytosol] + H+ [cytosol] + Phosphate [cytosol] + Staphyloferrin A [extracellular space]. Siderophore Mediated Iron Acquisition: Staphyloferrin A export, encoded by BFONLB_02049.
- Staphyloferrin A [cytosol] => Staphyloferrin A [extracellular space]. STFRNAt, encoded by BFONLB_06346.
- H+ [extracellular space] + Sulfate [extracellular space] => H+ [cytosol] + Sulfate [cytosol]. Sulfate transport in via proton symport, encoded by BFONLB_01174 or BFONLB_05052 or BFONLB_05220.
- ATP [cytosol] + H2O [cytosol] + Spermidine [extracellular space] => ADP [cytosol] + H+ [cytosol] + Phosphate [cytosol] + Spermidine [cytosol]. Spermidine transport via ABC system (EC 3.6.3.31), encoded by BFONLB_04575 or BFONLB_04577 or BFONLB_04579 or (BFONLB_04171 and BFONLB_04575) or (BFONLB_04577 and BFONLB_04579) or (BFONLB_04577 and BFONLB_04578 and BFONLB_04579).
- Phosphoenolpyruvate [cytosol] + Sucrose [extracellular space] => Pyruvate [cytosol] + Sucrose 6-phosphate [cytosol]. Sucrose transport via PEP:Pyr PTS, encoded by BFONLB_05244 or BFONLB_06302 or (BFONLB_01677 and BFONLB_01678) or (BFONLB_05039 and BFONLB_06302) or (BFONLB_01677 and BFONLB_01678 and BFONLB_05039).
- ATP [cytosol] + H2O [cytosol] + Sulfoacetate [extracellular space] => ADP [cytosol] + H+ [cytosol] + Phosphate [cytosol] + Sulfoacetate [cytosol]. Sulfoacetate transport via ABC system, encoded by BFONLB_02985 and BFONLB_02986 and BFONLB_02987.
- ATP [cytosol] + H2O [cytosol] + Sulfate [extracellular space] => ADP [cytosol] + H+ [cytosol] + Phosphate [cytosol] + Sulfate [cytosol]. Sulfate transport via ABC system (EC 3.6.3.25), encoded by BFONLB_04171 or BFONLB_05625 or BFONLB_05626 or BFONLB_06482.
- Sulfur [extracellular space] <=> Sulfur [cytosol]. Sulfur diffusion, spontaneous (no gene).
- ATP [cytosol] + H2O [cytosol] + Taurine [extracellular space] => ADP [cytosol] + H+ [cytosol] + Phosphate [cytosol] + Taurine [cytosol]. Taurine transport via ABC system (EC 3.6.3.36), encoded by BFONLB_06658 or BFONLB_06659 or (BFONLB_02985 and BFONLB_02986 and BFONLB_02987).
- H+ [extracellular space] + Thymidine [extracellular space] => H+ [cytosol] + Thymidine [cytosol]. Thymidine transport in via proton symport, encoded by BFONLB_02926 or BFONLB_04035 or BFONLB_06220 or BFONLB_06367.
- ATP [cytosol] + H2O [cytosol] + Thiamin [extracellular space] => ADP [cytosol] + H+ [cytosol] + Phosphate [cytosol] + Thiamin [cytosol]. Thiamine transport via ABC system, encoded by BFONLB_03274 or BFONLB_03275 or (BFONLB_03274 and BFONLB_03275).
- Phosphoenolpyruvate [cytosol] + Trehalose [extracellular space] => Pyruvate [cytosol] + Alpha,alpha'-Trehalose 6-phosphate [cytosol]. Trehalose transport via PEP:Pyr PTS (EC 2.7.1.69), encoded by BFONLB_06302 or (BFONLB_01677 and BFONLB_01678 and BFONLB_05244).
- ATP [cytosol] + H2O [cytosol] + Thiosulfate [extracellular space] => ADP [cytosol] + H+ [cytosol] + Phosphate [cytosol] + Thiosulfate [cytosol]. Thiosulfate transport via ABC system (EC 3.6.3.25), encoded by BFONLB_05626 or BFONLB_06482.
- H+ [extracellular space] + Urate [extracellular space] => H+ [cytosol] + Urate [cytosol]. Urate permease, encoded by BFONLB_04296.
- H+ [extracellular space] + Uracil [extracellular space] => H+ [cytosol] + Uracil [cytosol]. Uracil transport in via proton symport, encoded by BFONLB_01844 or BFONLB_06044.
- ATP [cytosol] + H2O [cytosol] + L-Valine [extracellular space] => ADP [cytosol] + H+ [cytosol] + Phosphate [cytosol] + L-Valine [cytosol]. L-valine transport via ABC system, encoded by BFONLB_05475 or BFONLB_05477 or BFONLB_05676 or (BFONLB_03995 and BFONLB_03996 and BFONLB_03997).
- H+ [extracellular space] + L-Valine [extracellular space] => H+ [cytosol] + L-Valine [cytosol]. L valine reversible transport via proton symport, encoded by BFONLB_04013 or BFONLB_06894.
- H+ [extracellular space] + Xanthine [extracellular space] => H+ [cytosol] + Xanthine [cytosol]. Xanthine transport in via proton symport, encoded by BFONLB_04296 or BFONLB_06942.
- ATP [cytosol] + H2O [cytosol] + D-Xylose [extracellular space] => ADP [cytosol] + H+ [cytosol] + Phosphate [cytosol] + D-Xylose [cytosol]. D-xylose transport via ABC system, encoded by BFONLB_01994 or (BFONLB_05670 and BFONLB_05671 and BFONLB_05672 and BFONLB_05673).
- Folate [extracellular space] => Folate [cytosol]. Facilitated diffusion, encoded by BFONLB_05754 and BFONLB_05755 and BFONLB_05756.
- R Acetoin [extracellular space] + ATP [cytosol] + H2O [cytosol] => R Acetoin [cytosol] + ADP [cytosol] + H+ [cytosol] + Phosphate [cytosol]. Acetoin transport via ABC system, encoded by BFONLB_01147 or (BFONLB_00939 and BFONLB_01145 and BFONLB_01646 and BFONLB_01647).
- R Acetoin [cytosol] + ATP [cytosol] + H2O [cytosol] => R Acetoin [extracellular space] + ADP [cytosol] + H+ [cytosol] + Phosphate [cytosol]. Acetoin efflux  via ABC system, encoded by BFONLB_00939 and BFONLB_01145 and BFONLB_01646 and BFONLB_01647.
- ATP [cytosol] + Calcium [cytosol] + H2O [cytosol] => ADP [cytosol] + Calcium [extracellular space] + H+ [cytosol] + Phosphate [cytosol]. Calcium efflux  via ABC system (EC 3.6.3.8), encoded by BFONLB_01860.
- Calcium [extracellular space] + Citrate [extracellular space] + H+ [extracellular space] => Calcium [cytosol] + Citrate [cytosol] + H+ [cytosol]. Citrate transport in via Ca complex, encoded by BFONLB_05315.
- Calcium [cytosol] + H+ [extracellular space] => Calcium [extracellular space] + H+ [cytosol]. Calcium transport inout via proton antiporter, encoded by BFONLB_05414.
- Co2+ [cytosol] <=> Co2+ [extracellular space]. Cobalt (Co+2) transport via diffusion (extracellular to cytoplasm), encoded by BFONLB_03890 or BFONLB_07026.
- ATP [cytosol] + Co2+ [extracellular space] + H2O [cytosol] => ADP [cytosol] + Co2+ [cytosol] + H+ [cytosol] + Phosphate [cytosol]. Cobalt transport via ABC system, encoded by BFONLB_00901 or BFONLB_02611 or BFONLB_05449 or BFONLB_05674 or (BFONLB_05754 and BFONLB_05755 and BFONLB_05756).
- L-Lactate [extracellular space] <=> L-Lactate [cytosol]. LACLt2, encoded by BFONLB_06229.
- 2 H+ [extracellular space] + L-Lactate [cytosol] + L-Malate [extracellular space] + Sodium [cytosol] => 2 H+ [cytosol] + L-Lactate [extracellular space] + L-Malate [cytosol] + Sodium [extracellular space]. Malate HNa lactate antiporter, encoded by BFONLB_04145.
- ATP [cytosol] + H2O [cytosol] + D-Methionine [extracellular space] => ADP [cytosol] + H+ [cytosol] + D-Methionine [cytosol] + Phosphate [cytosol]. D-methionine transport via ABC system, encoded by BFONLB_06436 or BFONLB_06482 or BFONLB_06908 or (BFONLB_04119 and BFONLB_05719) or (BFONLB_05534 and BFONLB_05536 and BFONLB_05721) or (BFONLB_06433 and BFONLB_06434 and BFONLB_06436).
- H+ [extracellular space] + D-Methionine [cytosol] => H+ [cytosol] + D-Methionine [extracellular space]. Methionine antiporter, encoded by BFONLB_04430.
- H+ [extracellular space] + Nitrite [extracellular space] => H+ [cytosol] + Nitrite [cytosol]. Nitrite transport in via proton symport, reversible, encoded by BFONLB_04556.
- H+ [extracellular space] + Nitrite [cytosol] => H+ [cytosol] + Nitrite [extracellular space]. Nitrite transport out via proton antiport, encoded by BFONLB_03774 or BFONLB_04556.
- ATP [cytosol] + H2O [cytosol] + D-Ribose [extracellular space] => ADP [cytosol] + H+ [cytosol] + Phosphate [cytosol] + D-Ribose [cytosol]. D-ribose transport via ABC system (EC 3.6.3.17), encoded by BFONLB_01994 or (BFONLB_01994 and BFONLB_05214) or (BFONLB_01995 and BFONLB_05211) or (BFONLB_05308 and BFONLB_05309) or (BFONLB_05209 and BFONLB_05210 and BFONLB_05211 and BFONLB_05212).
- ATP [cytosol] + H2O [cytosol] + D-Ribose [cytosol] => ADP [cytosol] + H+ [cytosol] + Phosphate [cytosol] + D-Ribose [extracellular space]. D ribose transport out via ABC system, encoded by BFONLB_05209 and BFONLB_05210 and BFONLB_05211 and BFONLB_05212.
- H+ [extracellular space] + Potassium [extracellular space] + Zinc [cytosol] => H+ [cytosol] + Potassium [cytosol] + Zinc [extracellular space]. Zinc transport out via antiport, encoded by BFONLB_04152.
- ATP [cytosol] + H2O [cytosol] + Zinc [extracellular space] => ADP [cytosol] + H+ [cytosol] + Phosphate [cytosol] + Zinc [cytosol]. Zinc transport via ABC system (EC 3.6.3.5), encoded by BFONLB_05277 or BFONLB_05449 or BFONLB_05674 or BFONLB_06004 or (BFONLB_03365 and BFONLB_03905) or (BFONLB_03905 and BFONLB_07154 and BFONLB_07155).
Boundary reactions, extracellular space, both ways: L Arabinitol.
Boundary reactions, extracellular space, leaves the system: Pimelate.